Path2Models BMID000000142406: Glutathione metabolism
Organism: Escherichia coli (strain ATCC 33849 / DSM 4235 / NCIB 12045 / K12 / DH1)
22 reactions and 33 genes.
The model assigns no subsystems; reactions are grouped by the KEGG pathway of their KEGG reaction, so a group may be only a fragment of its pathway. Arrows are two-way because the pipeline did not curate directions.

1. D-glucose-6-phosphate:NADP+ 1-oxidoreductase, EC 1.1.1.49
   H(+) + 6-O-phosphono-D-glucono-1,5-lactone + NADPH <=> NADP(+) + beta-D-glucose 6-phosphate(2-)  (intracellular)
   Genes: EcDH1_1789 or MetaCyc_GJMW_1834_MONOMER

2. 6-phospho-D-gluconate:NADP+ 2-oxidoreductase (decarboxylating), EC 1.1.1.-, 1.1.1.44
   CO(2) + D-ribulose 5-phosphate(2-) + NADPH <=> 6-phosphonatooxy-D-gluconate + NADP(+)  (intracellular)
   Genes: EcDH1_1628 or MetaCyc_GJMW_1665_MONOMER

3. Isocitrate:NADP+ oxidoreductase (decarboxylating), EC 1.1.1.42
   CO(2) + 2-oxoglutarate + NADPH <=> NADP(+) + isocitrate(3-)  (intracellular)
   Genes: EcDH1_2511

4. glutathione:NADP+ oxidoreductase, EC 1.6.4.2, 1.8.1.7
   H(+) + glutathione disulfide(2-) + NADPH <=> NADP(+) + 2 glutathione  (intracellular)
   Genes: EcDH1_0215 or MetaCyc_GJMW_217_MONOMER

5. glutathione:hydrogen-peroxide oxidoreductase, EC 1.11.1.9
   hydrogen peroxide + 2 glutathione <=> glutathione disulfide(2-) + 2 H2O  (intracellular)
   Genes: EcDH1_1932 or MetaCyc_GJMW_1977_MONOMER

6. glutathione:lipid-hydroperoxide oxidoreductase, EC 1.11.1.12
   lipid + glutathione disulfide(2-) + 2 H2O <=> alkyl hydroperoxide + 2 glutathione  (intracellular)
   Genes: MetaCyc_GJMW_1977_MONOMER

7. gamma-L-glutamyl-L-cysteine:glycine ligase (ADP-forming), EC 6.3.2.3
   H(+) + glutathione + ADP + phosphate <=> glycine + ATP + L-gamma-glutamyl-L-cysteinate(1-)  (intracellular)
   Genes: EcDH1_0748 or MetaCyc_GJMW_762_MONOMER

8. L-glutamate:L-cysteine gamma-ligase (ADP-forming), EC 6.3.2.2
   H(+) + L-gamma-glutamyl-L-cysteinate(1-) + ADP + phosphate <=> ATP + L-cysteine zwitterion + L-glutamate  (intracellular)
   Genes: EcDH1_0996 or MetaCyc_GJMW_3114_MONOMER or MetaCyc_GJMW_1021_MONOMER

9. L-cysteinylglycine dipeptidase, EC 3.4.11.1, 3.4.11.2, 3.4.11.23, 3.4.13.-, 3.4.13.18, 3.4.13.3
   H2O + L-cysteinylglycine <=> glycine + L-cysteine zwitterion  (intracellular)
   Genes: EcDH1_2711 or EcDH1_3737 or EcDH1_1145 or EcDH1_3370 or MetaCyc_GJMW_3441_MONOMER

10. R04951, EC 3.4.11.1, 3.4.11.2, 3.4.11.23, 3.4.13.-
   H2O + R-S-Cysteinylglycine <=> S-alkyl-L-cysteine + glycine  (intracellular)
   Genes: EcDH1_2711 or EcDH1_3737 or EcDH1_1145 or EcDH1_3370

11. (5-Glutamyl)-peptide:amino-acid 5-glutamyltransferase, EC 2.3.2.2
   H2O + R-S-Glutathione <=> H(+) + R-S-Cysteinylglycine + L-glutamate  (intracellular)
   Genes: EcDH1_0268

12. glutathione gamma-glutamylaminopeptidase, EC 2.3.2.2, 3.4.11.4, 3.4.19.13
   H2O + glutathione <=> L-cysteinylglycine + L-glutamate  (intracellular)
   Genes: EcDH1_0268

13. glutathione:L-amino-acid 5-glutamyltransferase, EC 2.3.2.2
   H(+) + an L-amino acid + glutathione <=> 5-L-glutamyl amino acid + L-cysteinylglycine  (intracellular)
   Genes: EcDH1_0268 or MetaCyc_GJMW_270_MONOMER

14. (5-L-Glutamyl)-L-amino-acid 5-glutamyltransferase (cyclizing), EC 2.3.2.4
   H(+) + an L-amino acid + 5-oxo-L-prolinate <=> 5-L-glutamyl amino acid  (intracellular)

15. 5-oxo-L-proline amidohydrolase (ATP-hydrolysing), EC 3.5.2.9
   2 H2O + ATP + 5-oxo-L-prolinate <=> H(+) + ADP + L-glutamate + phosphate  (intracellular)

16. RX:glutathione R-transferase, EC 2.5.1.18
   hexyl group + R-S-Glutathione <=> glutathione + RX  (intracellular)
   Genes: EcDH1_1354 or EcDH1_2005

17. gamma-L-glutamyl-L-cysteinyl-glycine:spermidine ligase (ADP-forming), EC 6.3.1.8, 6.3.1.9
   H(+) + glutathionylspermidinium(2+) + ADP + phosphate <=> spermidine(3+) + ATP + glutathione  (intracellular)
   Genes: EcDH1_0708 or MetaCyc_GJMW_676_MONOMER or MetaCyc_GJMW_3889_MONOMER

18. gamma-L-glutamyl-L-cysteinyl-glycine:spermidine amidase, EC 3.5.1.-, 3.5.1.78
   spermidine(3+) + glutathione <=> glutathionylspermidinium(2+) + H2O  (intracellular)
   Genes: EcDH1_0708 or MetaCyc_GJMW_721_MONOMER

19. S-adenosylmethioninamine:putrescine 3-aminopropyltransferase, EC 2.5.1.16
   H(+) + spermidine(3+) + 5'-S-methyl-5'-thioadenosine <=> putrescine + S-adenosylmethioninaminium  (intracellular)
   Genes: EcDH1_3481 or MetaCyc_GJMW_3559_MONOMER

20. S-adenosylmethioninamine:spermidine 3-aminopropyltransferase, EC 2.5.1.16, 2.5.1.22
   H(+) + 5'-S-methyl-5'-thioadenosine + spermine(4+) <=> spermidine(3+) + S-adenosylmethioninaminium  (intracellular)
   Genes: EcDH1_3481

21. S-adenosylmethioninamine:cadaverine 3-aminopropyltransferase, EC 2.5.1.16
   H(+) + 5'-S-methyl-5'-thioadenosine + aminopropylcadaverine <=> S-adenosylmethioninaminium + cadaverine  (intracellular)
   Genes: EcDH1_3481

22. L-ornithine carboxy-lyase (putrescine-forming), EC 4.1.1.17
   H(+) + L-ornithinium(1+) <=> putrescine + CO(2)  (intracellular)
   Genes: EcDH1_0730 or EcDH1_2944 or MetaCyc_GJMW_744_MONOMER or MetaCyc_GJMW_3003_MONOMER